Purine catabolism in Staphylococcus aureus M1215
Subsystem of AGORA2 Staphylococcus aureus M1215, a genome-scale metabolic model of Staphylococcus aureus M1215, version 2.01. It holds 10 reactions and 9 genes.

1. 5aizc decarboxylase (5AIZCDC), EC 4.1.1.21
   5-amino-1-(5-phospho-D-ribosyl)imidazole-4-carboxylate + proton → 5-amino-1-(5-phospho-D-ribosyl)imidazole + Carbon dioxide  (cytosol)
   Genes: (U77_RS06095 and U77_RS06100) or U77_RS06100 or U77_RS06095

2. adenosine hydrolase (ADNUC), EC 3.2.2.8
   Adenosine + Water → Adenine + D-ribose  (cytosol)
   Genes: U77_RS15685

3. Purine-Nucleoside Phosphorylase (Deoxyadenosine) (PUNP2), EC 2.4.2.1
   2-deoxyadenosine + hydrogenphosphate ⇌ 2-Deoxy-D-ribose 1-phosphate + Adenine  (cytosol)
   Genes: U77_RS15160 or U77_RS11745

4. Purine-Nucleoside Phosphorylase (Deoxyguanosine) (PUNP4), EC 2.4.2.1, 2.4.2.4
   Deoxyguanosine + hydrogenphosphate ⇌ 2-Deoxy-D-ribose 1-phosphate + Guanine  (cytosol)
   Genes: U77_RS15160 or U77_RS11745

5. Purine-Nucleoside Phosphorylase (Deoxyinosine) (PUNP6), EC 2.4.2.1, 2.4.2.4
   Deoxyinosine + hydrogenphosphate ⇌ 2-Deoxy-D-ribose 1-phosphate + Hypoxanthine  (cytosol)
   Genes: U77_RS11745 or U77_RS15160

6. Purine-Nucleoside Phosphorylase (Inosine) (PUNP5), EC 2.4.2.1, 2.4.2.15
   Inosine + hydrogenphosphate ⇌ Hypoxanthine + alpha-D-Ribose 1-phosphate  (cytosol)
   Genes: U77_RS15160 or U77_RS11745

7. Purine-Nucleoside Phosphorylase (Guanosine) (PUNP3), EC 2.4.2.1, 2.4.2.15
   Guanosine + hydrogenphosphate ⇌ Guanine + alpha-D-Ribose 1-phosphate  (cytosol)
   Genes: U77_RS11745 or U77_RS15160

8. 5-Nucleotidase (IMP) (NTD11), EC 3.1.3.5, 3.1.3.99
   Water + IMP → Inosine + hydrogenphosphate  (cytosol)
   Genes: U77_RS14670

9. xanthine phosphoribosyltransferase (XPPT), EC 2.4.2.22, 2.4.2.8
   5-Phospho-alpha-D-ribose 1-diphosphate + Xanthine → Diphosphate + Xanthosine 5-phosphate  (cytosol)
   Genes: 1158476.3.2214.peg

10. Xanthine phosphoribosyltransferase, reversible (XPPTr), EC 2.4.2.22, 2.4.2.8
   Diphosphate + Xanthosine 5-phosphate ⇌ 5-Phospho-alpha-D-ribose 1-diphosphate + Xanthine  (cytosol)
   Genes: U77_RS16880 or U77_RS16375